One subsystem of AGORA2 Escherichia coli KTE51, a genome-scale metabolic model of Escherichia coli KTE51, version 2.01: 29 reactions and 38 genes.

1. homoserine O-succinyltransferase, EC 2.3.1.46
   L-homoserine + Succinyl-CoA => Coenzyme A + O-Succinyl-L-homoserine  (cytosol)
   Genes: 1182658.3.120.peg

2. O-succinylhomoserine lyase reversible, EC 4.2.99.9
   L-cysteine + O-Succinyl-L-homoserine <=> L-cystathionine + proton + Succinate  (cytosol)
   Genes: A1SA_RS16745 or WP_001554606.1

3. cystathionine b-lyase, EC 4.4.1.8
   L-cystathionine + Water => L-homocysteine + Ammonium + Pyruvate  (cytosol)
   Genes: 1182658.3.4094_18.peg

4. Adenosylhomocysteinase, EC 3.3.1.1
   S-Adenosyl-L-homocysteine + Water <=> Adenosine + L-homocysteine  (cytosol)
   Genes: WP_000891621.1

5. Cystathionine Beta-Synthase, EC 4.2.1.22
   L-homocysteine + L-serine => L-cystathionine + Water  (cytosol)
   Genes: 1182658.3.3370_5.peg or 1182658.3.3377_7.peg

6. Methionine Synthase, EC 2.1.1.13
   5-Methyltetrahydrofolate + L-homocysteine => proton + L-methionine + 5,6,7,8-Tetrahydrofolate  (cytosol)
   Genes: 1182658.3.126.peg

7. Methionine Adenosyltransferase, EC 2.5.1.6
   ATP + Water + L-methionine => S-Adenosyl-L-methionine + hydrogenphosphate + Diphosphate  (cytosol)
   Genes: A1SA_RS22050

8. Methyltransferase, EC 2.1.1.-
   5 Methyltetrahydropteroyltri L glutamate + S-Adenosyl-L-homocysteine + proton <=> S-Adenosyl-L-methionine + Tetrahydropteroyltri L glutamate  (cytosol)
   Genes: WP_001554595.1 or A1SA_RS17275

9. S-adenosyl-L-methionine:(S)-coclaurine-N-methyltransferase
   S-Adenosyl-L-methionine + (S)-Coclaurine <=> S-Adenosyl-L-homocysteine + proton + (S)-N-Methylcoclaurine  (cytosol)
   Genes: A1SA_RS05495 or WP_001286597.1

10. S-adenosylhomocysteine nucleosidase reversible, EC 3.2.2.9
   S-Adenosyl-L-homocysteine + Water <=> Adenine + S-Ribosyl-L-homocysteine  (cytosol)
   Genes: A1SA_RS13385 and A1SA_RS13385

11. S-ribosylhomocysteine cleavage enzyme, EC 4.4.1.21
   S-Ribosyl-L-homocysteine => 4,5-dihydroxy-2,3-pentanedione + L-homocysteine  (cytosol)
   Genes: A1SA_RS23315 or WP_001130211.1

12. 5 methyltetrahydropteroyltriglutamate homocysteine S methyltransferase, EC 2.1.1.14
   5 Methyltetrahydropteroyltri L glutamate + L-homocysteine => L-methionine + Tetrahydropteroyltri L glutamate  (cytosol)
   Genes: 1182658.3.4968_18.peg

13. methionine g lyase, EC 4.4.1.11
   Water + L-methionine => 2-Oxobutanoate + Methanethiol + Ammonium  (cytosol)
   Genes: A1SA_RS03715

14. O-succinylhomoserine lyase (elimination), reversible, EC 4.2.99.9
   Water + O-Succinyl-L-homoserine <=> 2-Oxobutanoate + proton + Ammonium + Succinate  (cytosol)
   Genes: A1SA_RS16745 or WP_001554606.1

15. L-methionine methanethiol-lyase
   L-methionine <=> 2-Aminobut-2-enoate + Methanethiol  (cytosol)
   Genes: A1SA_RS03715

16. L-methionine-S-oxide reductase, reversible, EC 1.8.4.13, 1.8.4.14
   L-Methionine Sulfoxide + Reduced thioredoxin <=> Water + L-methionine + Oxidized thioredoxin  (cytosol)
   Genes: A1SA_RS15095

17. cysteine synthase (Thiosulfate), EC 2.5.1.47
   O-Acetyl-L-serine + Reduced thioredoxin + thiosulfate(2-) <=> Acetate + L-cysteine + proton + Sulfite + Oxidized thioredoxin  (cytosol)
   Genes: A1SA_RS01105

18. Cysteine Desulfhydrase, EC 4.4.1.1
   L-cysteine + Water => Hydrogen sulfide + Ammonium + Pyruvate  (cytosol)
   Genes: A1SA_RS21355 or WP_001335856.1

19. cysteine synthase, EC 2.5.1.47
   O-Acetyl-L-serine + Hydrogen sulfide => Acetate + L-cysteine + proton  (cytosol)
   Genes: 1182658.3.3370_5.peg or 1182658.3.3377_7.peg

20. O-Acetyl-L-homoserine succinate-lyase (adding cysteine), EC 2.5.1.48
   O-Acetyl-L-homoserine + L-cysteine => Acetate + L-cystathionine + proton  (cytosol)
   Genes: 1182658.3.5084.peg

21. 3-sulfolactate bisulfite-lyase
   3-Sulfolactate <=> proton + Pyruvate + Sulfite  (cytosol)
   Genes: A1SA_RS05005 or WP_001237796.1

22. 3-Mercaptopyruvate:Cyanide Sulfurtransferase, EC 2.8.1.2
   3-mercaptopyruvate + Sulfite => Pyruvate + thiosulfate(2-)  (cytosol)
   Genes: A1SA_RS10235 or WP_000951213.1

23. S-adenosyl-L-methionine:S-adenosyl-L-methionine 3-amino-3-carboxypropyltransferase
   3 S-Adenosyl-L-methionine <=> 3 5-Methylthioadenosine + 4 proton + Nicotianamine  (cytosol)
   Genes: A1SA_RS01105

24. 3-Mercaptolactate:NAD+ Oxidoreductase, EC 1.1.1.27
   3-Mercaptolactate + Nicotinamide adenine dinucleotide <=> proton + 3-mercaptopyruvate + Nicotinamide adenine dinucleotide - reduced  (cytosol)
   Genes: A1SA_RS18355

25. 3-Mercaptopyruvate Sulfurtransferase, EC 2.8.1.2
   hydrogen cyanide + 3-mercaptopyruvate => proton + Pyruvate + thiocyanate  (cytosol)
   Genes: WP_000951213.1 or A1SA_RS10235

26. RE3009C
   Phosphoadenosine phosphosulfate + Reduced thioredoxin => 2 proton + adenosine 3,5-bismonophosphate(4-) + Sulfite + Oxidized thioredoxin  (cytosol)
   Genes: (unknown gene and A1SA_RS22950) or (WP_000213028.1 or WP_000526503.1)

27. Serine acetyltransferase (EC 2.3.1.30)
   Acetyl-CoA + L-serine => O-Acetyl-L-serine + Coenzyme A  (cytosol)
   Genes: 1182658.3.4749_1.peg or 1182658.3.951_4.peg

28. 2-keto-4-methylthiobutyrate transamination, EC 2.6.1.5, 2.6.1.57
   2-keto-4-methylthiobutyrate + L-glutamate => 2-Oxoglutarate + L-methionine  (cytosol)
   Genes: A1SA_RS11310

29. L-Serine Ammonia-Lyase Ec:4.3.1.17
   L-serine => Ammonium + Pyruvate  (cytosol)
   Genes: WP_000624298.1 or ((A1SA_RS20820 or A1SA_RS22770 or A1SA_RS04195) and (A1SA_RS04195 or A1SA_RS22770 or A1SA_RS20820))

Subsystem: Methionine and cysteine metabolism